Pathway: Nucleotide metabolism - Chromobacterium sp. Rain0013
KEGG pathway chru01232
Organism: Chromobacterium sp. Rain0013 (Prokaryotes > Bacteria > Betaproteobacteria > Chromobacterium)
Genes are placed on KEGG's reference pathway by orthology. The organism may not use every step.
Only part of this genome's gene assignments is listed here.
Class: Pathway map

[Reactions]
- dTMP => dTDP. ATP + dTMP <=> ADP + dTDP (R02094, EC 2.7.4.9). Catalysed by dTMP kinase: DXT74_21570.
- Inosine <=> Hypoxanthine. Inosine + Orthophosphate <=> Hypoxanthine + alpha-D-Ribose 1-phosphate (R01863, EC 2.4.2.1). Catalysed by purine-nucleoside phosphorylase: deoD (DXT74_21445).
- Guanosine <=> Guanine. Guanosine + Orthophosphate <=> Guanine + alpha-D-Ribose 1-phosphate (R02147, EC 2.4.2.1). Catalysed by purine-nucleoside phosphorylase: deoD.
- Deoxyguanosine <=> Guanine. Deoxyguanosine + Orthophosphate <=> Guanine + 2-Deoxy-D-ribose 1-phosphate (R01969, EC 2.4.2.1). Catalysed by purine-nucleoside phosphorylase: deoD.
- dUMP => dUDP. ATP + dUMP <=> ADP + dUDP (R02098, EC 2.7.4.9). Catalysed by dTMP kinase: DXT74_21570.
- Thymidine <=> Thymine. Thymidine + Orthophosphate <=> Thymine + 2-Deoxy-D-ribose 1-phosphate (R01570, EC 2.4.2.4). Catalysed by thymidine phosphorylase: deoA (DXT74_21455).
- dTTP => dTMP. dTTP + H2O <=> dTMP + Diphosphate (R11323, EC 3.6.1.-). Catalysed by nucleoside triphosphate pyrophosphatase: DXT74_01540.
- Adenosine <=> Adenine. Adenosine + Orthophosphate <=> Adenine + alpha-D-Ribose 1-phosphate (R01561, EC 2.4.2.1). Catalysed by purine-nucleoside phosphorylase: deoD.
- Xanthosine <=> Xanthine. Xanthosine + Orthophosphate <=> Xanthine + alpha-D-Ribose 1-phosphate (R02297, EC 2.4.2.1). Catalysed by purine-nucleoside phosphorylase: deoD.
- UTP => UMP. UTP + H2O <=> UMP + Diphosphate (R00662, EC 3.6.1.-). Catalysed by nucleoside triphosphate pyrophosphatase: DXT74_01540.
- CTP => CMP. CTP + H2O <=> CMP + Diphosphate (R00515, EC 3.6.1.-). Catalysed by nucleoside triphosphate pyrophosphatase: DXT74_01540.
- XTP => Xanthosine 5'-phosphate. XTP + H2O <=> Xanthosine 5'-phosphate + Diphosphate (R02720, EC 3.6.1.66). Catalysed by XTP/dITP diphosphohydrolase: rdgB (DXT74_07705).
- dITP => 2'-Deoxyinosine 5'-phosphate. dITP + H2O <=> 2'-Deoxyinosine 5'-phosphate + Diphosphate (R03531, EC 3.6.1.66). Catalysed by XTP/dITP diphosphohydrolase: rdgB.
- Deoxyinosine <=> Hypoxanthine. Deoxyinosine + Orthophosphate <=> Hypoxanthine + 2-Deoxy-D-ribose 1-phosphate (R02748, EC 2.4.2.1). Catalysed by purine-nucleoside phosphorylase: deoD.
- Deoxyadenosine <=> Adenine. Deoxyadenosine + Orthophosphate <=> Adenine + 2-Deoxy-D-ribose 1-phosphate (R02557, EC 2.4.2.1). Catalysed by purine-nucleoside phosphorylase: deoD.

[Modules complete in this genome]
- Pyrimidine deoxyribonucleotide biosynthesis, UDP => dTTP (M00938)
